Transport, periplasmatic in Escherichia coli DEC4E (part 6 of 6)
Subsystem of AGORA2 Escherichia coli DEC4E, a genome-scale metabolic model of Escherichia coli DEC4E, version 2.01. It holds 1137 reactions.

959. beta-glucuronidase reaction product export SCH 57871, periplasmatic (SCH_57871tepp)
   SCH 57871 [cytosol] → SCH 57871 [periplasm]

960. SCH 57871 diffusion extracellular to periplasm (SCH_57871tex)
   SCH 57871 [extracellular space] ⇌ SCH 57871 [periplasm]

961. selenite diffusion extracellular to periplasm (SELNItex)
   selenite [extracellular space] ⇌ selenite [periplasm]

962. selenate diffusion extracellular to periplasm (SELtex)
   selenate [extracellular space] ⇌ selenate [periplasm]

963. D-serine diffusion extracellular to periplasm (SER_Dtex)
   D-serine [extracellular space] ⇌ D-serine [periplasm]

964. d_Serine transport via proton symport, periplasmatic (DSERt2rpp)
   H+ [periplasm] + D-serine [periplasm] ⇌ H+ [cytosol] + D-serine [cytosol]

965. L-serine diffusion extracellular to periplasm (SER_Ltex)
   L-serine [extracellular space] ⇌ L-serine [periplasm]

966. Major Facilitator (Mfs) Tcdb:2.A.18.8.1, periplasmatic (r2471pp)
   H+ [periplasm] + L-serine [periplasm] → H+ [cytosol] + L-serine [cytosol]

967. Major Facilitator (Mfs) Tcdb:2.A.1.44.1, periplasmatic (r2526pp)
   L-serine [periplasm] ⇌ L-serine [cytosol]

968. Nw 1689 Acyl Glucuronide diffusion extracellular to periplasm (SFND_1689_GLCtex)
   Nw 1689 Acyl Glucuronide [extracellular space] ⇌ Nw 1689 Acyl Glucuronide [periplasm]

969. Glucuronate transport in via proton symport Nw 1689 Acyl Glucuronide, periplasmatic (SFND_1689_GLCt2pp)
   H+ [periplasm] + Nw 1689 Acyl Glucuronide [periplasm] → H+ [cytosol] + Nw 1689 Acyl Glucuronide [cytosol]

970. beta-glucuronidase reaction product export Nw 1689 (N-Dealkylated Safinamide), periplasmatic (SFND_1689tepp)
   Nw 1689 (N-Dealkylated Safinamide) [cytosol] → Nw 1689 (N-Dealkylated Safinamide) [periplasm]

971. Nw 1689 (N-Dealkylated Safinamide) diffusion extracellular to periplasm (SFND_1689tex)
   Nw 1689 (N-Dealkylated Safinamide) [extracellular space] ⇌ Nw 1689 (N-Dealkylated Safinamide) [periplasm]

972. Sulfathiazole Glucuronide diffusion extracellular to periplasm (SFTZ_GLCtex)
   Sulfathiazole Glucuronide [extracellular space] ⇌ Sulfathiazole Glucuronide [periplasm]

973. Glucuronate transport in via proton symport Sulfathiazole Glucuronide, periplasmatic (SFTZ_GLCt2pp)
   H+ [periplasm] + Sulfathiazole Glucuronide [periplasm] → H+ [cytosol] + Sulfathiazole Glucuronide [cytosol]

974. beta-glucuronidase reaction product export Sulfathiazole, periplasmatic (SFTZtepp)
   Sulfathiazole [cytosol] → Sulfathiazole [periplasm]

975. Sulfathiazole diffusion extracellular to periplasm (SFTZtex)
   Sulfathiazole [extracellular space] ⇌ Sulfathiazole [periplasm]

976. Siroheme diffusion extracellular to periplasm (SHEMEtex)
   Siroheme [extracellular space] ⇌ Siroheme [periplasm]

977. Siroheme transport via ABC system, periplasmatic (SHEMEabcpp)
   ATP [cytosol] + H2O [cytosol] + Siroheme [periplasm] → ADP [cytosol] + H+ [cytosol] + phosphate [cytosol] + Siroheme [cytosol]

978. simvastatin-acyl-glucuronide diffusion extracellular to periplasm (SIMVGLUCtex)
   simvastatin-acyl-glucuronide [extracellular space] ⇌ simvastatin-acyl-glucuronide [periplasm]

979. Glucuronate transport in via proton symport simvastatin-acyl-glucuronide, periplasmatic (SIMVGLUCt2pp)
   H+ [periplasm] + simvastatin-acyl-glucuronide [periplasm] → H+ [cytosol] + simvastatin-acyl-glucuronide [cytosol]

980. 2-Sulfamoylacetylphenol Glucuronide diffusion extracellular to periplasm (SMAP_GLCtex)
   2-Sulfamoylacetylphenol Glucuronide [extracellular space] ⇌ 2-Sulfamoylacetylphenol Glucuronide [periplasm]

981. Glucuronate transport in via proton symport 2-Sulfamoylacetylphenol Glucuronide, periplasmatic (SMAP_GLCt2pp)
   H+ [periplasm] + 2-Sulfamoylacetylphenol Glucuronide [periplasm] → H+ [cytosol] + 2-Sulfamoylacetylphenol Glucuronide [cytosol]

982. beta-glucuronidase reaction product export 2-Sulfamoylacetylphenol, periplasmatic (SMAPtepp)
   2-Sulfamoylacetylphenol [cytosol] → 2-Sulfamoylacetylphenol [periplasm]

983. 2-Sulfamoylacetylphenol diffusion extracellular to periplasm (SMAPtex)
   2-Sulfamoylacetylphenol [extracellular space] ⇌ 2-Sulfamoylacetylphenol [periplasm]

984. beta-glucuronidase reaction product export simvastatin dihydroxy acid form, periplasmatic (SMVACIDtepp)
   simvastatin dihydroxy acid form [cytosol] → simvastatin dihydroxy acid form [periplasm]

985. simvastatin dihydroxy acid form diffusion extracellular to periplasm (SMVACIDtex)
   simvastatin dihydroxy acid form [extracellular space] ⇌ simvastatin dihydroxy acid form [periplasm]

986. SN38 glucuronide diffusion extracellular to periplasm (SN38Gtex)
   SN38 glucuronide [extracellular space] ⇌ SN38 glucuronide [periplasm]

987. Glucuronate transport in via proton symport SN38 glucuronide, periplasmatic (SN38Gt2pp)
   H+ [periplasm] + SN38 glucuronide [periplasm] → H+ [cytosol] + SN38 glucuronide [cytosol]

988. beta-glucuronidase reaction product export SN-38 (active metabolite of irinotecan), periplasmatic (SN38tepp)
   SN-38 [cytosol] → SN-38 [periplasm]

989. SN-38 diffusion extracellular to periplasm (SN38tex)
   SN-38 [extracellular space] ⇌ SN-38 [periplasm]

990. sulfate diffusion extracellular to periplasm (SO4tex)
   sulfate [extracellular space] ⇌ sulfate [periplasm]

991. sulfate transport in via proton symport, periplasmatic (SO4t2pp)
   H+ [periplasm] + sulfate [periplasm] ⇌ H+ [cytosol] + sulfate [cytosol]

992. sulfate transport via ABC system, periplasmatic (SULabcpp), EC 3.6.3.25
   ATP [cytosol] + H2O [cytosol] + sulfate [periplasm] → ADP [cytosol] + H+ [cytosol] + phosphate [cytosol] + sulfate [cytosol]

993. Spermidine diffusion extracellular to periplasm (SPMDtex)
   Spermidine [extracellular space] ⇌ Spermidine [periplasm]

994. spermidine transport via ABC system, periplasmatic (SPMDabcpp), EC 3.6.3.31
   ATP [cytosol] + H2O [cytosol] + Spermidine [periplasm] → ADP [cytosol] + H+ [cytosol] + phosphate [cytosol] + Spermidine [cytosol]

995. Sulfinpyrazone Glucuronide diffusion extracellular to periplasm (SPZ_GLCtex)
   Sulfinpyrazone Glucuronide [extracellular space] ⇌ Sulfinpyrazone Glucuronide [periplasm]

996. Glucuronate transport in via proton symport Sulfinpyrazone Glucuronide, periplasmatic (SPZ_GLCt2pp)
   H+ [periplasm] + Sulfinpyrazone Glucuronide [periplasm] → H+ [cytosol] + Sulfinpyrazone Glucuronide [cytosol]

997. Sulfinpyrazone Sulfone Glucuronide diffusion extracellular to periplasm (SPZ_SFN_GLCtex)
   Sulfinpyrazone Sulfone Glucuronide [extracellular space] ⇌ Sulfinpyrazone Sulfone Glucuronide [periplasm]

998. Glucuronate transport in via proton symport Sulfinpyrazone Sulfone Glucuronide, periplasmatic (SPZ_SFN_GLCt2pp)
   H+ [periplasm] + Sulfinpyrazone Sulfone Glucuronide [periplasm] → H+ [cytosol] + Sulfinpyrazone Sulfone Glucuronide [cytosol]

999. beta-glucuronidase reaction product export Sulfinpyrazone Sulfone, periplasmatic (SPZ_SFNtepp)
   Sulfinpyrazone Sulfone [cytosol] → Sulfinpyrazone Sulfone [periplasm]

1000. Sulfinpyrazone Sulfone diffusion extracellular to periplasm (SPZ_SFNtex)
   Sulfinpyrazone Sulfone [extracellular space] ⇌ Sulfinpyrazone Sulfone [periplasm]

1001. beta-glucuronidase reaction product export Sulfinpyrazone, periplasmatic (SPZtepp)
   Sulfinpyrazone [cytosol] → Sulfinpyrazone [periplasm]

1002. Sulfinpyrazone diffusion extracellular to periplasm (SPZtex)
   Sulfinpyrazone [extracellular space] ⇌ Sulfinpyrazone [periplasm]

1003. Sitagliptin M3 (Ether Glucuronide Conjugate Of A Hydroxylated Derivative) diffusion extracellular to periplasm (STG_M3tex)
   Sitagliptin M3 (Ether Glucuronide Conjugate Of A Hydroxylated Derivative) [extracellular space] ⇌ Sitagliptin M3 (Ether Glucuronide Conjugate Of A Hydroxylated Derivative) [periplasm]

1004. Glucuronate transport in via proton symport Sitagliptin M3 (Ether Glucuronide Conjugate Of A Hydroxylated Derivative), periplasm... <Preview truncated at 128 characters> (STG_M3t2pp)
   H+ [periplasm] + Sitagliptin M3 (Ether Glucuronide Conjugate Of A Hydroxylated Derivative) [periplasm] → H+ [cytosol] + Sitagliptin M3 (Ether Glucuronide Conjugate Of A Hydroxylated Derivative) [cytosol]

1005. Sitagliptin M4 (N-Carbomyl Glucuronide Conjugate) diffusion extracellular to periplasm (STG_M4tex)
   Sitagliptin M4 (N-Carbomyl Glucuronide Conjugate) [extracellular space] ⇌ Sitagliptin M4 (N-Carbomyl Glucuronide Conjugate) [periplasm]

1006. Glucuronate transport in via proton symport Sitagliptin M4 (N-Carbomyl Glucuronide Conjugate), periplasmatic (STG_M4t2pp)
   H+ [periplasm] + Sitagliptin M4 (N-Carbomyl Glucuronide Conjugate) [periplasm] → H+ [cytosol] + Sitagliptin M4 (N-Carbomyl Glucuronide Conjugate) [cytosol]

1007. beta-glucuronidase reaction product export Sitagliptin, periplasmatic (STGtepp)
   Sitagliptin [cytosol] → Sitagliptin [periplasm]

1008. Sitagliptin diffusion extracellular to periplasm (STGtex)
   Sitagliptin [extracellular space] ⇌ Sitagliptin [periplasm]

1009. Sucrose diffusion extracellular to periplasm (SUCRtex)
   Sucrose [extracellular space] ⇌ Sucrose [periplasm]

1010. sucrose transport via PEP:Pyr PTS, periplasmatic (SUCptspp)
   Phosphoenolpyruvate [cytosol] + Sucrose [periplasm] → Pyruvate [cytosol] + Sucrose 6-phosphate [cytosol]

1011. sulfoacetate diffusion extracellular to periplasm (SULFACtex)
   sulfoacetate [extracellular space] ⇌ sulfoacetate [periplasm]

1012. sulfoacetate transport via ABC system, periplasmatic (SULFACabcpp)
   ATP [cytosol] + H2O [cytosol] + sulfoacetate [periplasm] → ADP [cytosol] + H+ [cytosol] + phosphate [cytosol] + sulfoacetate [cytosol]

1013. S-4-Hydroxywarfarin Glucuronate diffusion extracellular to periplasm (S_4OH_WARF_GLCtex)
   S-4-Hydroxywarfarin Glucuronate [extracellular space] ⇌ S-4-Hydroxywarfarin Glucuronate [periplasm]

1014. Glucuronate transport in via proton symport S-4-Hydroxywarfarin Glucuronate, periplasmatic (S_4OH_WARF_GLCt2pp)
   S-4-Hydroxywarfarin Glucuronate [periplasm] + H+ [periplasm] → S-4-Hydroxywarfarin Glucuronate [cytosol] + H+ [cytosol]

1015. beta-glucuronidase reaction product export S-4-Hydroxywarfarin, periplasmatic (S_4OH_WARFtepp)
   S-4-Hydroxywarfarin [cytosol] → S-4-Hydroxywarfarin [periplasm]

1016. S-4-Hydroxywarfarin diffusion extracellular to periplasm (S_4OH_WARFtex)
   S-4-Hydroxywarfarin [extracellular space] ⇌ S-4-Hydroxywarfarin [periplasm]

1017. S-6-Hydroxywarfarin Glucuronate diffusion extracellular to periplasm (S_6OH_WARF_GLCtex)
   S-6-Hydroxywarfarin Glucuronate [extracellular space] ⇌ S-6-Hydroxywarfarin Glucuronate [periplasm]

1018. Glucuronate transport in via proton symport S-6-Hydroxywarfarin Glucuronate, periplasmatic (S_6OH_WARF_GLCt2pp)
   S-6-Hydroxywarfarin Glucuronate [periplasm] + H+ [periplasm] → S-6-Hydroxywarfarin Glucuronate [cytosol] + H+ [cytosol]

1019. beta-glucuronidase reaction product export S-6-Hydroxywarfarin, periplasmatic (S_6OH_WARFtepp)
   S-6-Hydroxywarfarin [cytosol] → S-6-Hydroxywarfarin [periplasm]

1020. S-6-Hydroxywarfarin diffusion extracellular to periplasm (S_6OH_WARFtex)
   S-6-Hydroxywarfarin [extracellular space] ⇌ S-6-Hydroxywarfarin [periplasm]

1021. D-Tagaturonate diffusion extracellular to periplasm (TAGURtex)
   D-Tagaturonate [extracellular space] ⇌ D-Tagaturonate [periplasm]

1022. D-Tagaturonate transport via ABC system, periplasmatic (TAGURabcpp)
   ATP [cytosol] + H2O [cytosol] + D-Tagaturonate [periplasm] → ADP [cytosol] + H+ [cytosol] + phosphate [cytosol] + D-Tagaturonate [cytosol]

1023. N-(2-Methyl-3-Chlorophenyl)-Anthranilic Acid diffusion extracellular to periplasm (TATtex)
   N-(2-Methyl-3-Chlorophenyl)-Anthranilic Acid [extracellular space] ⇌ N-(2-Methyl-3-Chlorophenyl)-Anthranilic Acid [periplasm]

1024. Glucuronate transport in via proton symport N-(2-Methyl-3-Chlorophenyl)-Anthranilic Acid, periplasmatic (TATt2pp)
   H+ [periplasm] + N-(2-Methyl-3-Chlorophenyl)-Anthranilic Acid [periplasm] → H+ [cytosol] + N-(2-Methyl-3-Chlorophenyl)-Anthranilic Acid [cytosol]

1025. Taurine diffusion extracellular to periplasm (TAURtex)
   Taurine [extracellular space] ⇌ Taurine [periplasm]

1026. taurine transport via ABC system, periplasmatic (TAURabcpp), EC 3.6.3.36
   ATP [cytosol] + H2O [cytosol] + Taurine [periplasm] → ADP [cytosol] + H+ [cytosol] + phosphate [cytosol] + Taurine [cytosol]

1027. Taurocholate diffusion extracellular to periplasm (TCHOLAtex)
   taurocholate [extracellular space] ⇌ taurocholate [periplasm]

1028. taurochenodeoxycholate diffusion extracellular to periplasm (TDCHOLAtex)
   taurochenodeoxycholate [extracellular space] ⇌ taurochenodeoxycholate [periplasm]

1029. Taurodeoxycholic acid diffusion extracellular to periplasm (TDECHOLAtex)
   Taurodeoxycholic acid [extracellular space] ⇌ Taurodeoxycholic acid [periplasm]

1030. Troglitazone Glucuronide diffusion extracellular to periplasm (TGZ_GLCtex)
   Troglitazone Glucuronide [extracellular space] ⇌ Troglitazone Glucuronide [periplasm]

1031. Glucuronate transport in via proton symport Troglitazone Glucuronide, periplasmatic (TGZ_GLCt2pp)
   H+ [periplasm] + Troglitazone Glucuronide [periplasm] → H+ [cytosol] + Troglitazone Glucuronide [cytosol]

1032. beta-glucuronidase reaction product export Troglitazone, periplasmatic (TGZtepp)
   Troglitazone [cytosol] → Troglitazone [periplasm]

1033. Troglitazone diffusion extracellular to periplasm (TGZtex)
   Troglitazone [extracellular space] ⇌ Troglitazone [periplasm]

1034. Tetrahydrofolate secretion, periplasmatic (THFtepp)
   5,6,7,8-Tetrahydrofolate [cytosol] → 5,6,7,8-Tetrahydrofolate [periplasm]

1035. 5,6,7,8-Tetrahydrofolate diffusion extracellular to periplasm (THFtex)
   5,6,7,8-Tetrahydrofolate [extracellular space] ⇌ 5,6,7,8-Tetrahydrofolate [periplasm]

1036. Thiamin diffusion extracellular to periplasm (THMtex)
   Thiamin [extracellular space] ⇌ Thiamin [periplasm]

1037. thiamine transport via ABC system, periplasmatic (THMabcpp)
   ATP [cytosol] + H2O [cytosol] + Thiamin [periplasm] → ADP [cytosol] + H+ [cytosol] + phosphate [cytosol] + Thiamin [cytosol]

1038. Thiamine export via diffusion, periplasmatic (THMtepp)
   Thiamin [cytosol] → Thiamin [periplasm]

1039. L-threonine diffusion extracellular to periplasm (THR_Ltex)
   L-threonine [extracellular space] ⇌ L-threonine [periplasm]

1040. L-threonine reversible transport via proton symport, periplasmatic (THRt2rpp)
   H+ [periplasm] + L-threonine [periplasm] ⇌ H+ [cytosol] + L-threonine [cytosol]

1041. beta-glucuronidase reaction product export thiomethyl-sulphoxide-conjugate-acetaminophen, periplasmatic (THSACMPtepp)
   thiomethyl-sulphoxide-conjugate-acetaminophen [cytosol] → thiomethyl-sulphoxide-conjugate-acetaminophen [periplasm]

1042. thiomethyl-sulphoxide-conjugate-acetaminophen diffusion extracellular to periplasm (THSACMPtex)
   thiomethyl-sulphoxide-conjugate-acetaminophen [extracellular space] ⇌ thiomethyl-sulphoxide-conjugate-acetaminophen [periplasm]

1043. Thymidine diffusion extracellular to periplasm (THYMDtex)
   Thymidine [extracellular space] ⇌ Thymidine [periplasm]

1044. Thymidine Transport in via Proton Symport Reversible, periplasmatic (THMDt2rpp)
   H+ [periplasm] + Thymidine [periplasm] ⇌ H+ [cytosol] + Thymidine [cytosol]

1045. Thymidine Transport in via Sodium Symport, periplasmatic (THMDt4pp)
   Sodium [periplasm] + Thymidine [periplasm] → Sodium [cytosol] + Thymidine [cytosol]

1046. beta-glucuronidase reaction product export Tolfenamic Acid 1A, periplasmatic (TLF_A_1Atepp)
   Tolfenamic Acid 1A [cytosol] → Tolfenamic Acid 1A [periplasm]

1047. Tolfenamic Acid 1A diffusion extracellular to periplasm (TLF_A_1Atex)
   Tolfenamic Acid 1A [extracellular space] ⇌ Tolfenamic Acid 1A [periplasm]

1048. beta-glucuronidase reaction product export Tolfenamic Acid 1B, periplasmatic (TLF_A_1Btepp)
   Tolfenamic Acid 1B [cytosol] → Tolfenamic Acid 1B [periplasm]

1049. Tolfenamic Acid 1B diffusion extracellular to periplasm (TLF_A_1Btex)
   Tolfenamic Acid 1B [extracellular space] ⇌ Tolfenamic Acid 1B [periplasm]

1050. beta-glucuronidase reaction product export Tolfenamic Acid 1X, periplasmatic (TLF_A_1Xtepp)
   Tolfenamic Acid 1X [cytosol] → Tolfenamic Acid 1X [periplasm]

1051. Tolfenamic Acid 1X diffusion extracellular to periplasm (TLF_A_1Xtex)
   Tolfenamic Acid 1X [extracellular space] ⇌ Tolfenamic Acid 1X [periplasm]

1052. beta-glucuronidase reaction product export Tolfenamic Acid 2A, periplasmatic (TLF_A_2Atepp)
   Tolfenamic Acid 2A [cytosol] → Tolfenamic Acid 2A [periplasm]

1053. Tolfenamic Acid 2A diffusion extracellular to periplasm (TLF_A_2Atex)
   Tolfenamic Acid 2A [extracellular space] ⇌ Tolfenamic Acid 2A [periplasm]

1054. beta-glucuronidase reaction product export Tolfenamic Acid 2, periplasmatic (TLF_A_2tepp)
   Tolfenamic Acid 2 [cytosol] → Tolfenamic Acid 2 [periplasm]

1055. Tolfenamic Acid 2 diffusion extracellular to periplasm (TLF_A_2tex)
   Tolfenamic Acid 2 [extracellular space] ⇌ Tolfenamic Acid 2 [periplasm]

1056. beta-glucuronidase reaction product export Tolfenamic Acid 3, periplasmatic (TLF_A_3tepp)
   Tolfenamic Acid 3 [cytosol] → Tolfenamic Acid 3 [periplasm]

1057. Tolfenamic Acid 3 diffusion extracellular to periplasm (TLF_A_3tex)
   Tolfenamic Acid 3 [extracellular space] ⇌ Tolfenamic Acid 3 [periplasm]

1058. beta-glucuronidase reaction product export Tolfenamic Acid 4, periplasmatic (TLF_A_4tepp)
   Tolfenamic Acid 4 [cytosol] → Tolfenamic Acid 4 [periplasm]

1059. Tolfenamic Acid 4 diffusion extracellular to periplasm (TLF_A_4tex)
   Tolfenamic Acid 4 [extracellular space] ⇌ Tolfenamic Acid 4 [periplasm]

1060. N-(2-Hydroxymethyl-3-Chlorophenyl)-Anthranilic Acid  diffusion extracellular to periplasm (TLF_A_M1tex)
   N-(2-Hydroxymethyl-3-Chlorophenyl)-Anthranilic Acid [extracellular space] ⇌ N-(2-Hydroxymethyl-3-Chlorophenyl)-Anthranilic Acid [periplasm]

1061. Glucuronate transport in via proton symport N-(2-Hydroxymethyl-3-Chlorophenyl)-Anthranilic Acid, periplasmatic (TLF_A_M1t2pp)
   H+ [periplasm] + N-(2-Hydroxymethyl-3-Chlorophenyl)-Anthranilic Acid [periplasm] → H+ [cytosol] + N-(2-Hydroxymethyl-3-Chlorophenyl)-Anthranilic Acid [cytosol]

1062. N-(2-Hydroxymethyl-3-Chloro-4-Hydroxyphenyl)-Anthranilic Acid  diffusion extracellular to periplasm (TLF_A_M2tex)
   N-(2-Hydroxymethyl-3-Chloro-4-Hydroxyphenyl)-Anthranilic Acid [extracellular space] ⇌ N-(2-Hydroxymethyl-3-Chloro-4-Hydroxyphenyl)-Anthranilic Acid [periplasm]

1063. Glucuronate transport in via proton symport N-(2-Hydroxymethyl-3-Chloro-4-Hydroxyphenyl)-Anthranilic Acid, periplasmatic (TLF_A_M2t2pp)
   H+ [periplasm] + N-(2-Hydroxymethyl-3-Chloro-4-Hydroxyphenyl)-Anthranilic Acid [periplasm] → H+ [cytosol] + N-(2-Hydroxymethyl-3-Chloro-4-Hydroxyphenyl)-Anthranilic Acid [cytosol]

1064. N-(2-Formyl-3-Chlorophenyl) Anthranilic Acid  diffusion extracellular to periplasm (TLF_A_M3tex)
   N-(2-Formyl-3-Chlorophenyl) Anthranilic Acid [extracellular space] ⇌ N-(2-Formyl-3-Chlorophenyl) Anthranilic Acid [periplasm]

1065. Glucuronate transport in via proton symport N-(2-Formyl-3-Chlorophenyl) Anthranilic Acid, periplasmatic (TLF_A_M3t2pp)
   H+ [periplasm] + N-(2-Formyl-3-Chlorophenyl) Anthranilic Acid [periplasm] → H+ [cytosol] + N-(2-Formyl-3-Chlorophenyl) Anthranilic Acid [cytosol]

1066. Tolfenamic Acid M4A diffusion extracellular to periplasm (TLF_A_M4Atex)
   Tolfenamic Acid M4A [extracellular space] ⇌ Tolfenamic Acid M4A [periplasm]

1067. Glucuronate transport in via proton symport Tolfenamic Acid M4A, periplasmatic (TLF_A_M4At2pp)
   H+ [periplasm] + Tolfenamic Acid M4A [periplasm] → H+ [cytosol] + Tolfenamic Acid M4A [cytosol]

1068. N-(2-Methyl-3- Chloro-4-Hydroxyphenyl)-Anthranilic Acid  diffusion extracellular to periplasm (TLF_A_M4tex)
   N-(2-Methyl-3- Chloro-4-Hydroxyphenyl)-Anthranilic Acid [extracellular space] ⇌ N-(2-Methyl-3- Chloro-4-Hydroxyphenyl)-Anthranilic Acid [periplasm]

1069. Glucuronate transport in via proton symport N-(2-Methyl-3- Chloro-4-Hydroxyphenyl)-Anthranilic Acid, periplasmatic (TLF_A_M4t2pp)
   H+ [periplasm] + N-(2-Methyl-3- Chloro-4-Hydroxyphenyl)-Anthranilic Acid [periplasm] → H+ [cytosol] + N-(2-Methyl-3- Chloro-4-Hydroxyphenyl)-Anthranilic Acid [cytosol]

1070. Tolfenamic Acid M5A diffusion extracellular to periplasm (TLF_A_M5Atex)
   Tolfenamic Acid M5A [extracellular space] ⇌ Tolfenamic Acid M5A [periplasm]

1071. Glucuronate transport in via proton symport Tolfenamic Acid M5A, periplasmatic (TLF_A_M5At2pp)
   H+ [periplasm] + Tolfenamic Acid M5A [periplasm] → H+ [cytosol] + Tolfenamic Acid M5A [cytosol]

1072. Tolfenamic Acid M5B diffusion extracellular to periplasm (TLF_A_M5Btex)
   Tolfenamic Acid M5B [extracellular space] ⇌ Tolfenamic Acid M5B [periplasm]

1073. Glucuronate transport in via proton symport Tolfenamic Acid M5B, periplasmatic (TLF_A_M5Bt2pp)
   H+ [periplasm] + Tolfenamic Acid M5B [periplasm] → H+ [cytosol] + Tolfenamic Acid M5B [cytosol]

1074. N-(2-Methyl-3-Chloro-5-Hydroxyphenyl)-Anthranilic Acid  diffusion extracellular to periplasm (TLF_A_M5tex)
   N-(2-Methyl-3-Chloro-5-Hydroxyphenyl)-Anthranilic Acid [extracellular space] ⇌ N-(2-Methyl-3-Chloro-5-Hydroxyphenyl)-Anthranilic Acid [periplasm]

1075. Glucuronate transport in via proton symport N-(2-Methyl-3-Chloro-5-Hydroxyphenyl)-Anthranilic Acid, periplasmatic (TLF_A_M5t2pp)
   H+ [periplasm] + N-(2-Methyl-3-Chloro-5-Hydroxyphenyl)-Anthranilic Acid [periplasm] → H+ [cytosol] + N-(2-Methyl-3-Chloro-5-Hydroxyphenyl)-Anthranilic Acid [cytosol]

1076. beta-glucuronidase reaction product export N-(2-Methyl-3-Chloro-5-Hydroxyphenyl)-Anthranilic Acid, periplasmatic (TLF_A_M5tepp)
   N-(2-Methyl-3-Chloro-5-Hydroxyphenyl)-Anthranilic Acid [cytosol] → N-(2-Methyl-3-Chloro-5-Hydroxyphenyl)-Anthranilic Acid [periplasm]

1077. N-(2-Carboxy-3-Chlorophenyl)-Anthranilic Acid  diffusion extracellular to periplasm (TLF_A_M6tex)
   N-(2-Carboxy-3-Chlorophenyl)-Anthranilic Acid [extracellular space] ⇌ N-(2-Carboxy-3-Chlorophenyl)-Anthranilic Acid [periplasm]

1078. Glucuronate transport in via proton symport N-(2-Carboxy-3-Chlorophenyl)-Anthranilic Acid, periplasmatic (TLF_A_M6t2pp)
   H+ [periplasm] + N-(2-Carboxy-3-Chlorophenyl)-Anthranilic Acid [periplasm] → H+ [cytosol] + N-(2-Carboxy-3-Chlorophenyl)-Anthranilic Acid [cytosol]

1079. N-(2-Methyl-3-Chloro-4-Metoxyphenyl)-Anthranilic Acid  diffusion extracellular to periplasm (TLF_A_M9tex)
   N-(2-Methyl-3-Chloro-4-Metoxyphenyl)-Anthranilic Acid [extracellular space] ⇌ N-(2-Methyl-3-Chloro-4-Metoxyphenyl)-Anthranilic Acid [periplasm]

1080. Glucuronate transport in via proton symport N-(2-Methyl-3-Chloro-4-Metoxyphenyl)-Anthranilic Acid, periplasmatic (TLF_A_M9t2pp)
   H+ [periplasm] + N-(2-Methyl-3-Chloro-4-Metoxyphenyl)-Anthranilic Acid [periplasm] → H+ [cytosol] + N-(2-Methyl-3-Chloro-4-Metoxyphenyl)-Anthranilic Acid [cytosol]

1081. beta-glucuronidase reaction product export Tolfenamic Acid, periplasmatic (TLF_Atepp)
   Tolfenamic Acid [cytosol] → Tolfenamic Acid [periplasm]

1082. Tolfenamic Acid diffusion extracellular to periplasm (TLF_Atex)
   Tolfenamic Acid [extracellular space] ⇌ Tolfenamic Acid [periplasm]

1083. Telmisartan Glucuronide diffusion extracellular to periplasm (TLMS_GLCtex)
   Telmisartan Glucuronide [extracellular space] ⇌ Telmisartan Glucuronide [periplasm]

1084. Glucuronate transport in via proton symport Telmisartan Glucuronide, periplasmatic (TLMS_GLCt2pp)
   H+ [periplasm] + Telmisartan Glucuronide [periplasm] → H+ [cytosol] + Telmisartan Glucuronide [cytosol]

1085. beta-glucuronidase reaction product export Telmisartan, periplasmatic (TLMStepp)
   Telmisartan [cytosol] → Telmisartan [periplasm]

1086. Telmisartan diffusion extracellular to periplasm (TLMStex)
   Telmisartan [extracellular space] ⇌ Telmisartan [periplasm]

1087. beta-glucuronidase reaction product export thiomethyl-conjugate-acetaminophen, periplasmatic (TMACMPtepp)
   thiomethyl-conjugate-acetaminophen [cytosol] → thiomethyl-conjugate-acetaminophen [periplasm]

1088. thiomethyl-conjugate-acetaminophen diffusion extracellular to periplasm (TMACMPtex)
   thiomethyl-conjugate-acetaminophen [extracellular space] ⇌ thiomethyl-conjugate-acetaminophen [periplasm]

1089. Trimethylamine N-oxide diffusion extracellular to periplasm (TMAOtex)
   Trimethylamine N-oxide [extracellular space] ⇌ Trimethylamine N-oxide [periplasm]

1090. trimethylamine diffusion extracellular to periplasm (TMAtex)
   trimethylamine [extracellular space] ⇌ trimethylamine [periplasm]

1091. Tolcapone N-Acetyl Amino Glucuronide diffusion extracellular to periplasm (TOLCP_AC_GLCtex)
   Tolcapone N-Acetyl Amino Glucuronide [extracellular space] ⇌ Tolcapone N-Acetyl Amino Glucuronide [periplasm]

1092. Glucuronate transport in via proton symport Tolcapone N-Acetyl Amino Glucuronide, periplasmatic (TOLCP_AC_GLCt2pp)
   H+ [periplasm] + Tolcapone N-Acetyl Amino Glucuronide [periplasm] → H+ [cytosol] + Tolcapone N-Acetyl Amino Glucuronide [cytosol]

1093. beta-glucuronidase reaction product export Tolcapone N-Acetyl Amino Metabolite, periplasmatic (TOLCP_ACtepp)
   Tolcapone N-Acetyl Amino Metabolite [cytosol] → Tolcapone N-Acetyl Amino Metabolite [periplasm]

1094. Tolcapone N-Acetyl Amino Metabolite diffusion extracellular to periplasm (TOLCP_ACtex)
   Tolcapone N-Acetyl Amino Metabolite [extracellular space] ⇌ Tolcapone N-Acetyl Amino Metabolite [periplasm]

1095. Tolcapone Amine Glucuronide diffusion extracellular to periplasm (TOLCP_AM_GLCtex)
   Tolcapone Amine Glucuronide [extracellular space] ⇌ Tolcapone Amine Glucuronide [periplasm]

1096. Glucuronate transport in via proton symport Tolcapone Amine Glucuronide, periplasmatic (TOLCP_AM_GLCt2pp)
   H+ [periplasm] + Tolcapone Amine Glucuronide [periplasm] → H+ [cytosol] + Tolcapone Amine Glucuronide [cytosol]

1097. beta-glucuronidase reaction product export Tolcapone Amine Derivative, periplasmatic (TOLCP_AMtepp)
   Tolcapone Amine Derivative [cytosol] → Tolcapone Amine Derivative [periplasm]

1098. Tolcapone Amine Derivative diffusion extracellular to periplasm (TOLCP_AMtex)
   Tolcapone Amine Derivative [extracellular space] ⇌ Tolcapone Amine Derivative [periplasm]

1099. Tolcapone 3-Beta-D-Glucuronide diffusion extracellular to periplasm (TOLCP_GLCtex)
   Tolcapone 3-Beta-D-Glucuronide [extracellular space] ⇌ Tolcapone 3-Beta-D-Glucuronide [periplasm]

1100. Glucuronate transport in via proton symport Tolcapone 3-Beta-D-Glucuronide, periplasmatic (TOLCP_GLCt2pp)
   H+ [periplasm] + Tolcapone 3-Beta-D-Glucuronide [periplasm] → H+ [cytosol] + Tolcapone 3-Beta-D-Glucuronide [cytosol]

1101. beta-glucuronidase reaction product export Tolcapone?Ñ?è, periplasmatic (TOLCPtepp)
   Tolcapone [cytosol] → Tolcapone [periplasm]

1102. Tolcapone?Ñ?è diffusion extracellular to periplasm (TOLCPtex)
   Tolcapone [extracellular space] ⇌ Tolcapone [periplasm]

1103. beta-glucuronidase reaction product export Tempol Hydroxylamine, periplasmatic (TPNOHtepp)
   Tempol Hydroxylamine [cytosol] → Tempol Hydroxylamine [periplasm]

1104. Tempol Hydroxylamine diffusion extracellular to periplasm (TPNOHtex)
   Tempol Hydroxylamine [extracellular space] ⇌ Tempol Hydroxylamine [periplasm]

1105. Tempol 1-O-Glucuronide And 4-O-Glucoside diffusion extracellular to periplasm (TPNO_1GLC_4Gtex)
   Tempol 1-O-Glucuronide And 4-O-Glucoside [extracellular space] ⇌ Tempol 1-O-Glucuronide And 4-O-Glucoside [periplasm]

1106. Glucuronate transport in via proton symport Tempol 1-O-Glucuronide And 4-O-Glucoside, periplasmatic (TPNO_1GLC_4Gt2pp)
   H+ [periplasm] + Tempol 1-O-Glucuronide And 4-O-Glucoside [periplasm] → H+ [cytosol] + Tempol 1-O-Glucuronide And 4-O-Glucoside [cytosol]

1107. Tempol 4-O-Glucuronide diffusion extracellular to periplasm (TPNO_4GLCtex)
   Tempol 4-O-Glucuronide [extracellular space] ⇌ Tempol 4-O-Glucuronide [periplasm]

1108. Glucuronate transport in via proton symport Tempol 4-O-Glucuronide, periplasmatic (TPNO_4GLCt2pp)
   H+ [periplasm] + Tempol 4-O-Glucuronide [periplasm] → H+ [cytosol] + Tempol 4-O-Glucuronide [cytosol]

1109. beta-glucuronidase reaction product export Tempol 4-O-Glucoside, periplasmatic (TPNO_4Gtepp)
   Tempol 4-O-Glucoside [cytosol] → Tempol 4-O-Glucoside [periplasm]

1110. Tempol 4-O-Glucoside diffusion extracellular to periplasm (TPNO_4Gtex)
   Tempol 4-O-Glucoside [extracellular space] ⇌ Tempol 4-O-Glucoside [periplasm]

1111. Trehalose diffusion extracellular to periplasm (TREtex)
   Trehalose [extracellular space] ⇌ Trehalose [periplasm]

1112. trehalose transport via PEP:Pyr PTS, periplasmatic (TREptspp), EC 2.7.1.69
   Phosphoenolpyruvate [cytosol] + Trehalose [periplasm] → Pyruvate [cytosol] + alpha,alpha-Trehalose 6-phosphate [cytosol]

1113. L-tryptophan diffusion extracellular to periplasm (TRP_Ltex)
   L-tryptophan [extracellular space] ⇌ L-tryptophan [periplasm]

1114. L-tryptophan reversible transport via proton symport, periplasmatic (TRPt2rpp)
   H+ [periplasm] + L-tryptophan [periplasm] ⇌ H+ [cytosol] + L-tryptophan [cytosol]

1115. thiomethyl-sulphoxide-acetaminophen-glucuronide diffusion extracellular to periplasm (TSACMGLUCtex)
   thiomethyl-sulphoxide-acetaminophen-glucuronide [extracellular space] ⇌ thiomethyl-sulphoxide-acetaminophen-glucuronide [periplasm]

1116. Glucuronate transport in via proton symport thiomethyl-sulphoxide-acetaminophen-glucuronide, periplasmatic (TSACMGLUCt2pp)
   H+ [periplasm] + thiomethyl-sulphoxide-acetaminophen-glucuronide [periplasm] → H+ [cytosol] + thiomethyl-sulphoxide-acetaminophen-glucuronide [cytosol]

1117. thiosulfate(2-) diffusion extracellular to periplasm (TSULtex)
   thiosulfate(2-) [extracellular space] ⇌ thiosulfate(2-) [periplasm]

1118. thiosulfate transport via ABC system, periplasmatic (TSULabcpp), EC 3.6.3.25
   ATP [cytosol] + H2O [cytosol] + thiosulfate(2-) [periplasm] → ADP [cytosol] + H+ [cytosol] + phosphate [cytosol] + thiosulfate(2-) [cytosol]

1119. tetradecanoate (n-C14:0) diffusion extracellular to periplasm (TTDCAtex)
   tetradecanoate (n-C14:0) [extracellular space] ⇌ tetradecanoate (n-C14:0) [periplasm]

1120. Tetradecanoate transport via proton symport, periplasmatic (TTDCAt2pp)
   H+ [periplasm] + tetradecanoate (n-C14:0) [periplasm] → H+ [cytosol] + tetradecanoate (n-C14:0) [cytosol]

1121. L-tyrosine diffusion extracellular to periplasm (TYR_Ltex)
   L-tyrosine [extracellular space] ⇌ L-tyrosine [periplasm]

1122. L-tyrosine reversible transport via proton symport, periplasmatic (TYRt2rpp)
   H+ [periplasm] + L-tyrosine [periplasm] ⇌ H+ [cytosol] + L-tyrosine [cytosol]

1123. uracil diffusion extracellular to periplasm (URAtex)
   uracil [extracellular space] ⇌ uracil [periplasm]

1124. uracil transport in via proton symport, periplasmatic (URAt2pp)
   H+ [periplasm] + uracil [periplasm] → H+ [cytosol] + uracil [cytosol]

1125. Uridine diffusion extracellular to periplasm (URItex)
   Uridine [extracellular space] ⇌ Uridine [periplasm]

1126. Uridine Transport in via Proton Symport Reversible, periplasmatic (URIt2rpp)
   H+ [periplasm] + Uridine [periplasm] ⇌ H+ [cytosol] + Uridine [cytosol]

1127. Uridine Transport in via Sodium Symport, periplasmatic (URIt4pp)
   Sodium [periplasm] + Uridine [periplasm] → Sodium [cytosol] + Uridine [cytosol]

1128. L-valine diffusion extracellular to periplasm (VAL_Ltex)
   L-valine [extracellular space] ⇌ L-valine [periplasm]

1129. L-valine transport via ABC system, periplasmatic (VALabcpp)
   ATP [cytosol] + H2O [cytosol] + L-valine [periplasm] → ADP [cytosol] + H+ [cytosol] + phosphate [cytosol] + L-valine [cytosol]

1130. L-valine reversible transport via proton symport, periplasmatic (VALt2rpp)
   H+ [periplasm] + L-valine [periplasm] ⇌ H+ [cytosol] + L-valine [cytosol]

1131. Xanthine diffusion extracellular to periplasm (XANtex)
   Xanthine [extracellular space] ⇌ Xanthine [periplasm]

1132. xanthine transport in via proton symport, periplasmatic (XANt2pp)
   H+ [periplasm] + Xanthine [periplasm] → H+ [cytosol] + Xanthine [cytosol]

1133. aldehydo-D-xylose diffusion extracellular to periplasm (XYL_Dtex)
   aldehydo-D-xylose [extracellular space] ⇌ aldehydo-D-xylose [periplasm]

1134. D-xylose transport via ABC system, periplasmatic (XYLabcpp)
   ATP [cytosol] + H2O [cytosol] + aldehydo-D-xylose [periplasm] → ADP [cytosol] + H+ [cytosol] + phosphate [cytosol] + aldehydo-D-xylose [cytosol]

1135. D-Xylose Reversible Transport, periplasmatic (XYLtpp)
   aldehydo-D-xylose [periplasm] ⇌ aldehydo-D-xylose [cytosol]

1136. Zinc diffusion extracellular to periplasm (ZN2tex)
   Zinc [extracellular space] ⇌ Zinc [periplasm]

1137. zinc transport via ABC system, periplasmatic (ZNabcpp), EC 3.6.3.5
   ATP [cytosol] + H2O [cytosol] + Zinc [periplasm] → ADP [cytosol] + H+ [cytosol] + phosphate [cytosol] + Zinc [cytosol]